One subsystem of Borkfalkia_sp904373255_corn_gapFilled_adapted (ParkinsonLab/Chicken_microbiome), a genome-scale metabolic model of an organism or community that the file does not name: 4 reactions and 1 gene.

- H2O + O2 + Tyramine → H2O2 + NH3 + 4-Hydroxyphenylacetaldehyde in the cytosol. Tyramine:oxygen oxidoreductase(deaminating)(flavin-containing) (EC 1.4.3.21, 1.4.3.4, 1.4.3.9), encoded by k141_221_1270_191. KEGG R02382; MetaNetX MNXR104996.
- H2O + O2 + Aminoacetone → H2O2 + NH3 + 2-Oxopropanal in the cytosol. Aminoacetone:oxygen oxidoreductase(deaminating)(flavin-containing) (EC 1.4.3.21, 1.4.3.4, 1.4.3.9), encoded by k141_221_1270_191. KEGG R02529; MetaNetX MNXR95149.
- H2O + O2 + Phenethylamine → H2O2 + NH3 + alpha-Tolualdehyde in the cytosol. Phenethylamine:oxygen oxidoreductase (deaminating) (EC 1.4.3.21, 1.4.3.4, 1.4.3.9), encoded by k141_221_1270_191. KEGG R02613; MetaNetX MNXR102461.
- H2O + O2 + Dopamine → H2O2 + NH3 + Protocatechuatealdehyde in the cytosol. 4-(2-Aminoethyl)-1,2-benzenediol:oxygen oxidoreductase(deaminating)(flavin-containing) (EC 1.4.3.21, 1.4.3.4, 1.4.3.9), encoded by k141_221_1270_191. KEGG R04300; MetaNetX MNXR94989.

Subsystem: L-threonine degradation III (to methylglyoxal)